AGORA2 Escherichia coli 97 0003: Alanine and aspartate metabolism
Organism: Escherichia coli 97 0003
14 reactions and 19 genes.

1. Alanine Racemase (ALAR), EC 5.1.1.1
   L-alanine ⇌ D-alanine  (cytosol)
   Genes: 1005416.3.1768.peg or 1005416.3.4990.peg

2. D-alanine--D-alanine ligase (EC 6.3.2.4) (ALAALA)
   2 D-alanine + ATP → ADP + D-Alanyl-D-alanine + H+ + phosphate  (cytosol)

3. D-Amino acid dehydrogenase (DAAD), EC 1.4.99.1
   D-alanine + FAD + H2O → FADH2 + Ammonium + Pyruvate  (cytosol)
   Genes: EC970003_RS15790 or WP_001266908.1

4. N-Acetyl-L-Aspartate Amidohydrolase (NACASPAH), EC 3.5.1.15
   N-acetyl-L-aspartate(2-) + H2O → Acetate + L-aspartate  (cytosol)
   Genes: EC970003_RS12870

5. Argininosuccinate Synthase (ARGSS), EC 6.3.4.5
   L-aspartate + ATP + L-citrulline → AMP + N(omega)-(L-Arginino)succinate + H+ + Diphosphate  (cytosol)
   Genes: 1005416.3.4023_23.peg

6. Argininosuccinate Lyase (ARGSL), EC 4.3.2.1
   N(omega)-(L-Arginino)succinate ⇌ L-arginine + Fumarate  (cytosol)
   Genes: 1005416.3.1711_25.peg or 1005416.3.4852_26.peg

7. Asparagine Synthase (Glutamine-Hydrolysing) (ASNS1), EC 6.3.5.4
   L-aspartate + ATP + L-glutamine + H2O → AMP + L-asparagine + L-glutamate + H+ + Diphosphate  (cytosol)
   Genes: 1005416.3.931_11.peg

8. L Aspartate ammonia ligase ADP forming (ASPNH4L)
   L-aspartate + ATP + Ammonium ⇌ ADP + L-asparagine + H+ + phosphate  (cytosol)
   Genes: EC970003_RS06460

9. L-Asparagine:hydroxylamine gamma-aspartyltransferase (HAGAT)
   L-asparagine + H+ + Hydroxylamine ⇌ L-Aspartylhydroxamate + Ammonium  (cytosol)
   Genes: WP_000785835.1

10. L-Asparagine Amidohydrolase / Cyanoamino Acid Metabolism / Nitrogen Metabolism Ec:3.5.1.1 Ec:3.5.1.38 (r0127)
   L-asparagine + H2O → L-aspartate + Ammonium  (cytosol)
   Genes: 1005416.3.2417_16.peg or 1005416.3.3801_15.peg

11. asparagine synthetase (ASNS2), EC 6.3.1.1
   L-aspartate + ATP + Ammonium → AMP + L-asparagine + H+ + Diphosphate  (cytosol)
   Genes: 1005416.3.4627.peg

12. L-aspartase (ASPT), EC 4.3.1.1
   L-aspartate → Fumarate + Ammonium  (cytosol)
   Genes: WP_000069437.1 or EC970003_RS00620

13. Aspartate Transaminase (ASPTA), EC 2.6.1.1
   2-Oxoglutarate + L-aspartate ⇌ L-glutamate + Oxaloacetate  (cytosol)
   Genes: 1005416.3.1243.peg

14. threo-3-hydroxy-L-aspartate ammonia-lyase (THAAL)
   threo-3-Hydroxy-L-aspartate ⇌ Ammonium + Oxaloacetate  (cytosol)
   Genes: EC970003_RS19235 or WP_000695038.1